AGORA2 Staphylococcus aureus subsp aureus str Newman: Pyruvate metabolism
Organism: Staphylococcus aureus subsp aureus str Newman
22 reactions and 26 genes.

- Aminoacetaldehyde + H2O + NAD+ <-> Glycine + 2 H+ + NADH in the cytosol. aldehyde dehydrogenase (aminoacetaldehyde, nad[c]) (EC 1.2.1.3), encoded by CNH35_RS10925 or CNH35_RS11980.
- (R)-Acetoin + NAD+ -> Diacetyl + H+ + NADH in the cytosol. acetoin dehydrogenase (EC 1.1.1.5), encoded by CNH35_RS00420.
- CO2 + NADH + Succinyl-CoA -> 2-Oxoglutarate + CoA + NAD+ in the cytosol. 2-Oxogluterate synthase (EC 1.2.4.2, 1.8.1.4, 2.3.1.61), encoded by CNH35_RS07615 or CNH35_RS07610.
- D-Glyceraldehyde + H+ + NADH <-> Glycerol + NAD+ in the cytosol. alcohol dehydrogenase (glycerol) (EC 1.1.1.1), encoded by CNH35_RS00550 or CNH35_RS03420.
- glycerone + Phosphoenolpyruvate -> Dihydroxyacetone phosphate + Pyruvate in the cytosol. Dihydroxyacetone phosphotransferase (EC 2.7.1.121), encoded by CNH35_RS03655 or CNH35_RS03655 or CNH35_RS03650 or CNH35_RS03645.
- D-lactate + NAD+ <-> H+ + NADH + Pyruvate in the cytosol. D-Lactate Dehydrogenase (EC 1.1.1.28), encoded by CNH35_RS14235 or CNH35_RS14440.
- CoA + Pyruvate -> Acetyl-CoA + Formate in the cytosol. pyruvate formate lyase (EC 2.3.1.54), encoded by CNH35_RS00905 or CNH35_RS00910.
- Acetaldehyde + CoA + NAD+ <-> Acetyl-CoA + H+ + NADH in the cytosol. acetaldehyde dehydrogenase (acetylating) (EC 1.2.1.10), encoded by CNH35_RS00550.
- Acetyl-CoA + Carboxybiotin-carboxyl-carrier protein -> Holocarboxylase (biotin covalent bound to Lys residue of apoC) + Malonyl-CoA in the cytosol. Acetyl-CoA:carbon-dioxide ligase (ADP-forming) (EC 6.4.1.2), encoded by CNH35_RS09085 and CNH35_RS09090.
- Acetyl-CoA + phosphate <-> Acetyl phosphate + CoA in the cytosol. phosphotransacetylase (EC 2.3.1.8), encoded by CNH35_RS03270.
- Acetate + ATP <-> Acetyl phosphate + ADP in the cytosol. acetate kinase (EC 2.7.2.1), encoded by CNH35_RS09150.
- Acetyl phosphate + H2O -> Acetate + H+ + phosphate in the cytosol. acylphosphatase (2) (EC 3.6.1.7), encoded by CNH35_RS07565.
- H2O + Pyruvate + Ubiquinone-8 -> Acetate + CO2 + Ubiquinol-8 in the cytosol. pyruvate oxidase (EC 1.2.2.2), encoded by CNH35_RS14320 or CNH35_RS14320.
- H+ + Pyruvate -> Acetaldehyde + CO2 in the cytosol. pyruvate decarboxylase (EC 4.1.1.1), encoded by CNH35_RS00745.
- H2O + (R)-S-lactoylglutathionate(1-) -> Reduced glutathione + H+ + D-lactate in the cytosol. Hydroxyacylglutathione Hydrolase (EC 3.1.2.6), encoded by CNH35_RS08320.
- 2 Ferricytochrome c + D-lactate -> 2 Ferrocytochrome C + 2 H+ + Pyruvate in the cytosol. D-Lactate dehydrogenase irreversible (EC 1.1.2.4, 1.1.2.5), encoded by CNH35_RS14440 or CNH35_RS14235.
- D-lactate + Ubiquinone-8 -> Pyruvate + Ubiquinol-8 in the cytosol. D-lactate dehydrogenase (EC 1.1.2.4), encoded by CNH35_RS14235 or CNH35_RS14440.
- H2O + (S)-lactaldehyde + NAD+ -> 2 H+ + L-lactate + NADH in the cytosol. Lactaldehyde Dehydrogenase (EC 1.2.1.22), encoded by CNH35_RS00645.
- 2 Ferricytochrome c + L-lactate -> 2 Ferrocytochrome C + 2 H+ + Pyruvate in the cytosol. L-Lactate dehydrogenase, irreversible, encoded by CNH35_RS14655 or CNH35_RS01000.
- L-lactate + Ubiquinone-8 -> Pyruvate + Ubiquinol-8 in the cytosol. L-Lactate dehydrogenase (ubiquinone) (EC 1.1.2.3), encoded by CNH35_RS01000 or CNH35_RS14655.
- L-lactate + Menaquinone 8 -> Menaquinol 8 + Pyruvate in the cytosol. L-Lactate dehydrogenase (menaquinone) (EC 1.1.2.3), encoded by CNH35_RS01000 or CNH35_RS14655.
- L-malate + NADP+ -> CO2 + NADPH + Pyruvate in the cytosol. Malic Enzyme (NADP) (EC 1.1.1.40), encoded by CNH35_RS09095.